One subsystem of 645463.3.PATRIC.KEGGprot.bhi (csbl/cdifficile_diet_interactions), a genome-scale metabolic model of an organism or community that the file does not name: 5 reactions and 14 genes.
The model file names no subsystems; reactions are grouped by the subsystem or pathway that their identifiers have in BiGG, VMH, KEGG or MetaCyc, so a group may be only a fragment of its pathway.
Identifiers like cdf:CD630_25550 are KEGG genes, often of other species, which seem to stand in for this genome's matching genes.

- L-Ascorbate + Protein N-pros-phosphohistidine ⇌ L-Ascorbate 6-phosphate + Protein histidine in the cytosol. rxn07486 (EC 2.7.1.69), encoded by cdf:CD630_25550 or crn:CAR_c15250 or dpm:FNV33_02195 or cdf:CD630_36300 or sga:GALLO_2114 or stb:SGPB_1907 or cdf:CD630_36290 or pih:UB51_09680 or cdc:CD196_2392 or bcir:C2I06_15950.
- Glucurone + 2 H2O + NAD ⇌ D-Glucarate + NADH + 3 H+ in the cytosol. D-Glucuronolactone:NAD+ oxidoreductase (EC 1.2.1.3), encoded by cdc:CD196_2070.
- 5-Dehydro-4-deoxy-D-glucarate ⇌ Tartronate semialdehyde + Pyruvate in the cytosol. 5-Dehydro-4-deoxy-D-glucarate tartronate-semialdehyde-lyase (EC 4.1.2.20), encoded by cdc:CD196_1881.
- Pyruvate + Tartronate semialdehyde ⇌ 2-Dehydro-3-deoxy-D-glucarate in the cytosol. rxn02346 (EC 4.1.2.20), encoded by cdc:CD196_1881.
- L-Galactose + NAD ⇌ L-Galactono-1,4-lactone + NADH + H+ in the cytosol. L-Galactose:Nad+ 1-Oxidoreductase (EC 1.1.1.122, 1.1.1.316), encoded by rxy:Rxyl_3006 or pbk:Back11_08380.

Genes: cdf:CD630_25550, crn:CAR_c15250, dpm:FNV33_02195, cdf:CD630_36300, sga:GALLO_2114, stb:SGPB_1907, cdf:CD630_36290, pih:UB51_09680, cdc:CD196_2392, bcir:C2I06_15950, cdc:CD196_2070, cdc:CD196_1881, rxy:Rxyl_3006, pbk:Back11_08380

Subsystem: Ascorbate and aldarate metabolism